One subsystem of iCN718 strain model 696749.3, a genome-scale metabolic model of Acinetobacter baumannii strain 696749.3: 11 reactions and 7 genes.

1. Erythrose 4-phosphate dehydrogenase, EC 1.2.1.72
   D-Erythrose 4-phosphate + H2O + NAD+ <=> 4-Phospho-D-erythronate + 2 H+ + NADH  (cytosol)
   Genes: ABAYE2594

2. Erythronate 4-phosphate (4per) dehydrogenase, EC 1.1.1.290
   4-Phospho-D-erythronate + NAD+ <=> H+ + NADH + 2-Oxo-3-hydroxy-4-phosphobutanoate  (cytosol)
   Genes: ABAYE0853

3. O-Phospho-4-hydroxy-L-threonine:2-oxoglutarate aminotransferase, EC 2.6.1.52
   L-Glutamate + 2-Oxo-3-hydroxy-4-phosphobutanoate <=> 2-Oxoglutarate + O-Phospho-4-hydroxy-L-threonine  (cytosol)
   Genes: ABAYE0877

4. 4-Hydroxy-L-threonine synthase, EC 4.2.3, 4.2.3.1
   H2O + O-Phospho-4-hydroxy-L-threonine => 4-Hydroxy-L-threonine + Phosphate  (cytosol)
   Genes: ABAYE3531

5. HT44D
   H+ + NAD+ + O-Phospho-4-hydroxy-L-threonine => 3-Amino-2-oxopropyl phosphate + CO2 + NADH  (cytosol)
   Genes: ABAYE0489

6. P5PSDP
   3-Amino-2-oxopropyl phosphate + 1-deoxy-D-xylulose 5-phosphate + NAD+ => CO2 + 2 H2O + H+ + NADH + Pyridoxine 5'-phosphate + Phosphate  (cytosol)
   Genes: ABAYE0945

7. Pyridoxine 5'-phosphate oxidase, EC 1.4.3.5
   O2 + Pyridoxine 5'-phosphate => Hydrogen peroxide + Pyridoxal 5'-phosphate  (cytosol)
   Genes: ABAYE0168

8. Pyridoxal 5-phosphate phosphatase, EC 3.1.3.74
   H2O + Pyridoxal 5'-phosphate => Phosphate + Pyridoxal  (cytosol)

9. Pyridoxine oxidase, EC 1.1.3.12, 1.4.3.5
   O2 + Pyridoxine <=> Hydrogen peroxide + Pyridoxal  (cytosol)
   Genes: ABAYE0168

10. Pyridoxal oxidase, EC 1.4.3.5
   2 H2O + Ammonium + 0.5 O2 + Pyridoxal <=> 2 Hydrogen peroxide + Pyridoxamine  (cytosol)
   Genes: ABAYE0168

11. Pyridoxamine 5'-phosphate oxidase, EC 1.4.3.5
   H2O + O2 + Pyridoxamine 5'-phosphate => Hydrogen peroxide + Ammonium + Pyridoxal 5'-phosphate  (cytosol)
   Genes: ABAYE0168

Subsystem: Vitamin B6 metabolism